# Cardiolipin Biosynthesis CL(a-13:0/i-18:0/i-22:0/18:2(9Z,11Z)) (SMP0047477, PW048383)

Organism: Homo sapiens
Category: Disease

## Description
Cardiolipin (CL) is an important component of the inner mitochondrial membrane where it constitutes about 20% of the total lipid composition. It is essential for the optimal function of numerous enzymes that are involved in mitochondrial energy metabolism. (Wikipedia) Cardiolipin biosynthesis occurs mainly in the mitochondria, but there also exists an alternative synthesis route for CDP-diacylglycerol that takes place in the endoplasmic reticulum. This second route may supplement this pathway. All membrane-localized enzymes are coloured dark green in the image. First, dihydroxyacetone phosphate (or glycerone phosphate) from glycolysis is used by the cytosolic enzyme glycerol-3-phosphate dehydrogenase [NAD(+)] to synthesize sn-glycerol 3-phosphate. Second, the mitochondrial outer membrane enzyme glycerol-3-phosphate acyltransferase esterifies an acyl-group to the sn-1 position of sn-glycerol 3-phosphate to form 1-acyl-sn-glycerol 3-phosphate (lysophosphatidic acid or LPA). Third, the enzyme 1-acyl-sn-glycerol-3-phosphate acyltransferase converts LPA into phosphatidic acid (PA or 1,2-diacyl-sn-glycerol 3-phosphate) by esterifying an acyl-group to the sn-2 position of the glycerol backbone. PA is then transferred to the inner mitochondrial membrane to continue cardiolipin synthesis. Fourth, magnesium-dependent phosphatidate cytidylyltransferase catalyzes the conversion of PA into CDP-diacylglycerol. Fifth, CDP-diacylglycerol--glycerol-3-phosphate 3-phosphatidyltransferase synthesizes phosphatidylglycerophosphate (PGP). Sixth, phosphatidylglycerophosphatase and protein-tyrosine phosphatase dephosphorylates PGP to form phosphatidylglycerol (PG). Last, cardiolipin synthase catalyzes the synthesis of cardiolipin by transferring a phosphatidyl group from a second CDP-diacylglycerol to PG. It requires a divalent metal cation cofactor. Newly synthesized cardiolipins undergo remodeling, a process carried out by the enzyme tafazzin. A mutated tafazzin gene disrupts this post-synthetic remodeling and causes Barth syndrome (BTHS), an X-linked human disease (PMID: 16973164). BTHS patients seem to lack acyl specificity and consequently, many potential cardiolipin species can exist (PMID: 16226238).

## Steps
1. NADH + Dihydroxyacetone phosphate + Hydrogen Ion => NAD + Glycerol 3-phosphate; catalysed by Glycerol-3-phosphate dehydrogenase [NAD(+)], cytoplasmic (GPD1)
2. Anteisotridecanoyl-CoA + Glycerol 3-phosphate => Coenzyme A + LPA(a-13:0/0:0); catalysed by Glycerol-3-phosphate acyltransferase 1, mitochondrial (GPAM)
3. Isooctadecanoyl-CoA + LPA(a-13:0/0:0) => Coenzyme A + PA(a-13:0/i-18:0); catalysed by 1-acyl-sn-glycerol-3-phosphate acyltransferase epsilon (AGPAT5)
4. Cytidine triphosphate + PA(a-13:0/i-18:0) => CDP-DG(a-13:0/i-18:0) + Pyrophosphate; catalysed by Phosphatidate cytidylyltransferase 2 (CDS2); EC 2.7.7.41
5. CDP-DG(a-13:0/i-18:0) + Glycerol 3-phosphate => Cytidine monophosphate + PGP(a-13:0/i-18:0); catalysed by CDP-diacylglycerol--glycerol-3-phosphate 3-phosphatidyltransferase, mitochondrial (PGS1); EC 2.7.8.5
6. Water + PGP(a-13:0/i-18:0) => PG(a-13:0/i-18:0) + Phosphate; catalysed by Phosphatidylglycerophosphatase and protein-tyrosine phosphatase 1 (PTPMT1)
7. PG(a-13:0/i-18:0) + CDP-DG(i-22:0/18:2(9Z,11Z)) => Cytidine monophosphate + CL(a-13:0/i-18:0/i-22:0/18:2(9Z,11Z)); catalysed by Cardiolipin synthase (CRLS1)

## Linked pathways
Glycolysis via Dihydroxyacetone phosphate

## Proteins
Phosphatidate cytidylyltransferase 2 (CDS2, O95674); Cardiolipin synthase (CRLS1, Q9UJA2); CDP-diacylglycerol--glycerol-3-phosphate 3-phosphatidyltransferase, mitochondrial (PGS1, Q32NB8); Glycerol-3-phosphate acyltransferase 1, mitochondrial (GPAM, Q9HCL2); Glycerol-3-phosphate dehydrogenase [NAD(+)], cytoplasmic (GPD1, P21695); Phosphatidylglycerophosphatase and protein-tyrosine phosphatase 1 (PTPMT1, Q8WUK0); 1-acyl-sn-glycerol-3-phosphate acyltransferase epsilon (AGPAT5, Q9NUQ2)

## Metabolites
Anteisotridecanoyl-CoA; CDP-DG(a-13:0/i-18:0); CDP-DG(i-22:0/18:2(9Z,11Z)); CL(a-13:0/i-18:0/i-22:0/18:2(9Z,11Z)); Coenzyme A; Cytidine monophosphate; Cytidine triphosphate; Dihydroxyacetone phosphate; Glycerol 3-phosphate; Hydrogen Ion; Isooctadecanoyl-CoA; LPA(a-13:0/0:0); NAD; NADH; PA(a-13:0/i-18:0); PG(a-13:0/i-18:0); PGP(a-13:0/i-18:0); Phosphate; Pyrophosphate; Water

## References
PMID 16678169, PMID 21173190, PMID 22409430, PMID 18238778, PMID 16460752, PMID 24549054, PMID 7772607, PMID 14702039, PMID 17974005